M_Bacteroides_ovatus_ATCC_8483 (IdunBurgos/SteadierCom-Case-Studies): Drug metabolism (part 1 of 3)
Organism: Bacteroides ovatus ATCC 8483
362 reactions and 7 genes.
The model file names no subsystems; reactions are grouped by the subsystem or pathway that their identifiers have in BiGG, VMH, KEGG or MetaCyc, so a group may be only a fragment of its pathway.

1. 1-hydroxy S-ibuprofen beta-glucuronidase (1HIBUP_S_GLCAASE)
   1-hydroxy S-ibuprofen-glucuronide + H2O -> 1-hydroxy S-ibuprofen + D-glucuronate + H+  (cytoplasm)
   Genes: 411476.11.2331_56.peg or 411476.11.811_56.peg

2. 1-hydroxy S-ibuprofen beta-glucuronidase  extracellular, periplasmatic (1HIBUP_S_GLCAASEepp)
   1-hydroxy S-ibuprofen-glucuronide + H2O -> 1-hydroxy S-ibuprofen + D-glucuronate + H+  (periplasm)

3. 1-OH-midazolam-glucuronide beta-glucuronidase (1HMDGLUC_GLCAASE)
   1-OH-midazolam-glucuronide + H2O -> 1-OH-midazolam + D-glucuronate  (cytoplasm)
   Genes: 411476.11.2331_56.peg or 411476.11.811_56.peg

4. 1-OH-midazolam-glucuronide beta-glucuronidase  extracellular, periplasmatic (1HMDGLUC_GLCAASEepp)
   1-OH-midazolam-glucuronide + H2O -> 1-OH-midazolam + D-glucuronate  (periplasm)

5. 2-hydroxy-atorvastatin-acyl-glucuronide beta-glucuronidase (2HATVACIDGLUC_GLCAASE)
   2-hydroxy-atorvastatin-acyl-glucuronide + H2O -> 2-hydroxy-atorvastatin-acid / ortho-hydroxy-atorvastatin acid + D-glucuronate + H+  (cytoplasm)
   Genes: 411476.11.2331_56.peg or 411476.11.811_56.peg

6. 2-hydroxy-atorvastatin-acyl-glucuronide beta-glucuronidase  extracellular, periplasmatic (2HATVACIDGLUC_GLCAASEepp)
   2-hydroxy-atorvastatin-acyl-glucuronide + H2O -> 2-hydroxy-atorvastatin-acid / ortho-hydroxy-atorvastatin acid + D-glucuronate + H+  (periplasm)

7. 2-hydroxy-atorvastatin-lactone-glucuronide beta-glucuronidase (2HATVLACGLUC_GLCAASE)
   2-hydroxy-atorvastatin-lactone-glucuronide + H2O -> 2-hydroxy-atorvastatin-lactone / ortho-hydroxy-atorvastatin lactone + D-glucuronate  (cytoplasm)
   Genes: 411476.11.2331_56.peg or 411476.11.811_56.peg

8. 2-hydroxy-atorvastatin-lactone-glucuronide beta-glucuronidase  extracellular, periplasmatic (2HATVLACGLUC_GLCAASEepp)
   2-hydroxy-atorvastatin-lactone-glucuronide + H2O -> 2-hydroxy-atorvastatin-lactone / ortho-hydroxy-atorvastatin lactone + D-glucuronate  (periplasm)

9. 2-hydroxy-S-ibuprofen beta-glucuronidase (2HIBUP_S_GLCAASE)
   2-hydroxy S-ibuprofen-glucuronide + H2O -> 2-hydroxy-S-ibuprofen + D-glucuronate + H+  (cytoplasm)
   Genes: 411476.11.2331_56.peg or 411476.11.811_56.peg

10. 2-hydroxy-S-ibuprofen beta-glucuronidase  extracellular, periplasmatic (2HIBUP_S_GLCAASEepp)
   2-hydroxy S-ibuprofen-glucuronide + H2O -> 2-hydroxy-S-ibuprofen + D-glucuronate + H+  (periplasm)

11. 2-Hydroxy Carbamazepine Glucuronide beta-glucuronidase (2OH_CBZ_GLC_GLCAASE)
   2-Hydroxy Carbamazepine Glucuronide + H2O -> 2-Hydroxycarbamazepine + D-glucuronate  (cytoplasm)
   Genes: 411476.11.2331_56.peg or 411476.11.811_56.peg

12. 2-Hydroxy Carbamazepine Glucuronide beta-glucuronidase  extracellular, periplasmatic (2OH_CBZ_GLC_GLCAASEepp)
   2-Hydroxy Carbamazepine Glucuronide + H2O -> 2-Hydroxycarbamazepine + D-glucuronate  (periplasm)

13. 2-Hydroxymetronidazole Glucuronide beta-glucuronidase (2OH_MTZ_GLC_GLCAASE)
   2-Hydroxymetronidazole Glucuronide + H2O -> 2-Hydroxymetronidazole + D-glucuronate  (cytoplasm)
   Genes: 411476.11.2331_56.peg or 411476.11.811_56.peg

14. 2-Hydroxymetronidazole Glucuronide beta-glucuronidase  extracellular, periplasmatic (2OH_MTZ_GLC_GLCAASEepp)
   2-Hydroxymetronidazole Glucuronide + H2O -> 2-Hydroxymetronidazole + D-glucuronate  (periplasm)

15. 3-hydroxy S-ibuprofen beta-glucuronidase (3HIBUP_S_GLCAASE)
   3-hydroxy S-ibuprofen-glucuronide + H2O -> 3-hydroxy S-ibuprofen + D-glucuronate + H+  (cytoplasm)
   Genes: 411476.11.2331_56.peg or 411476.11.811_56.peg

16. 3-hydroxy S-ibuprofen beta-glucuronidase  extracellular, periplasmatic (3HIBUP_S_GLCAASEepp)
   3-hydroxy S-ibuprofen-glucuronide + H2O -> 3-hydroxy S-ibuprofen + D-glucuronate + H+  (periplasm)

17. 3-Hydroxy Carbamazepine Glucuronide beta-glucuronidase (3OH_CBZ_GLC_GLCAASE)
   3-Hydroxy Carbamazepine Glucuronide + H2O -> 3-Hydroxycarbamazepine + D-glucuronate  (cytoplasm)
   Genes: 411476.11.2331_56.peg or 411476.11.811_56.peg

18. 3-Hydroxy Carbamazepine Glucuronide beta-glucuronidase  extracellular, periplasmatic (3OH_CBZ_GLC_GLCAASEepp)
   3-Hydroxy Carbamazepine Glucuronide + H2O -> 3-Hydroxycarbamazepine + D-glucuronate  (periplasm)

19. 3-Hydroxydesloratadine Glucuronide beta-glucuronidase (3OH_DLOR_GLC_GLCAASE)
   3-Hydroxydesloratadine Glucuronide + H2O -> 3-Hydroxydesloratadine + D-glucuronate  (cytoplasm)
   Genes: 411476.11.2331_56.peg or 411476.11.811_56.peg

20. 3-Hydroxydesloratadine Glucuronide beta-glucuronidase  extracellular, periplasmatic (3OH_DLOR_GLC_GLCAASEepp)
   3-Hydroxydesloratadine Glucuronide + H2O -> 3-Hydroxydesloratadine + D-glucuronate  (periplasm)

21. 3-Hydroxy N-Desethylamiodarone Glucuronide (3-Hydroxy_MDEA_Glc) (M15) beta-glucuronidase (3OH_MDEA_GLC_GLCAASE)
   3-Hydroxy N-Desethylamiodarone Glucuronide (3-Hydroxy_MDEA_Glc) (M15) + H2O -> 3-Hydroxy N-Desethylamiodarone (3-Hydroxy_MDEA) (M8) + D-glucuronate  (cytoplasm)
   Genes: 411476.11.2331_56.peg or 411476.11.811_56.peg

22. 3-Hydroxy N-Desethylamiodarone Glucuronide (3-Hydroxy_MDEA_Glc) (M15) beta-glucuronidase  extracellular, periplasmatic (3OH_MDEA_GLC_GLCAASEepp)
   3-Hydroxy N-Desethylamiodarone Glucuronide (3-Hydroxy_MDEA_Glc) (M15) + H2O -> 3-Hydroxy N-Desethylamiodarone (3-Hydroxy_MDEA) (M8) + D-glucuronate  (periplasm)

23. 3-Hydroxymorphinan O-Glucuronide beta-glucuronidase (3OH_MXN_GLC_GLCAASE)
   3-Hydroxymorphinan O-Glucuronide + H2O -> 3-Hydroxymorphinan + D-glucuronate  (cytoplasm)
   Genes: 411476.11.2331_56.peg or 411476.11.811_56.peg

24. 3-Hydroxymorphinan O-Glucuronide beta-glucuronidase  extracellular, periplasmatic (3OH_MXN_GLC_GLCAASEepp)
   3-Hydroxymorphinan O-Glucuronide + H2O -> 3-Hydroxymorphinan + D-glucuronate  (periplasm)

25. 4-Dehydroxytempol 1-O-Glucuronide beta-glucuronidase (4DH_TPNO_1GLC_GLCAASE)
   4-Dehydroxytempol 1-O-Glucuronide + H2O -> 4-Dehydroxytempol + D-glucuronate + H+  (cytoplasm)
   Genes: 411476.11.2331_56.peg or 411476.11.811_56.peg

26. 4-Dehydroxytempol 1-O-Glucuronide beta-glucuronidase  extracellular, periplasmatic (4DH_TPNO_1GLC_GLCAASEepp)
   4-Dehydroxytempol 1-O-Glucuronide + H2O -> 4-Dehydroxytempol + D-glucuronate + H+  (periplasm)

27. 4-OH-midazolam-glucuronide beta-glucuronidase (4HMDGLUC_GLCAASE)
   4-OH-midazolam-glucuronide + H2O -> 4-OH-midazolam + D-glucuronate  (cytoplasm)
   Genes: 411476.11.2331_56.peg or 411476.11.811_56.peg

28. 4-OH-midazolam-glucuronide beta-glucuronidase  extracellular, periplasmatic (4HMDGLUC_GLCAASEepp)
   4-OH-midazolam-glucuronide + H2O -> 4-OH-midazolam + D-glucuronate  (periplasm)

29. 4-Hydroxydiclofenac Glucuronide beta-glucuronidase (4OH_DCF_GLC_GLCAASE)
   4-Hydroxydiclofenac Glucuronide + H2O -> 4-Hydroxydiclofenac + D-glucuronate + H+  (cytoplasm)
   Genes: 411476.11.2331_56.peg or 411476.11.811_56.peg

30. 4-Hydroxydiclofenac Glucuronide beta-glucuronidase  extracellular, periplasmatic (4OH_DCF_GLC_GLCAASEepp)
   4-Hydroxydiclofenac Glucuronide + H2O -> 4-Hydroxydiclofenac + D-glucuronate + H+  (periplasm)

31. 4-Hydroxybenzyl Ketoprofen Glucuronide beta-glucuronidase (4OH_KP_GLC_GLCAASE)
   4-Hydroxybenzyl Ketoprofen Glucuronide + H2O -> 4-Hydroxybenzyl Ketoprofen + D-glucuronate + H+  (cytoplasm)
   Genes: 411476.11.2331_56.peg or 411476.11.811_56.peg

32. 4-Hydroxybenzyl Ketoprofen Glucuronide beta-glucuronidase  extracellular, periplasmatic (4OH_KP_GLC_GLCAASEepp)
   4-Hydroxybenzyl Ketoprofen Glucuronide + H2O -> 4-Hydroxybenzyl Ketoprofen + D-glucuronate + H+  (periplasm)

33. 4-Hydroxy Levamisole Glucuronide beta-glucuronidase (4OH_LEVOLE_GLC_GLCAASE)
   4-Hydroxy Levamisole Glucuronide + H2O -> 4-Hydroxy Levamisole (M1) + D-glucuronate  (cytoplasm)
   Genes: 411476.11.2331_56.peg or 411476.11.811_56.peg

34. 4-Hydroxy Levamisole Glucuronide beta-glucuronidase  extracellular, periplasmatic (4OH_LEVOLE_GLC_GLCAASEepp)
   4-Hydroxy Levamisole Glucuronide + H2O -> 4-Hydroxy Levamisole (M1) + D-glucuronate  (periplasm)

35. 4-Hydroxymethamphetamine Glucuronide beta-glucuronidase (4OH_METH_GLC_GLCAASE)
   4-Hydroxymethamphetamine Glucuronide + H2O -> 4-Hydroxymethamphetamine + D-glucuronate + H+  (cytoplasm)
   Genes: 411476.11.2331_56.peg or 411476.11.811_56.peg

36. 4-Hydroxymethamphetamine Glucuronide beta-glucuronidase  extracellular, periplasmatic (4OH_METH_GLC_GLCAASEepp)
   4-Hydroxymethamphetamine Glucuronide + H2O -> 4-Hydroxymethamphetamine + D-glucuronate + H+  (periplasm)

37. 4-Hydroxypropranolol Glucuronide beta-glucuronidase (4OH_PROPL_GLC_GLCAASE)
   4-Hydroxypropranolol Glucuronide + H2O -> 4-Hydroxypropanolol + D-glucuronate  (cytoplasm)
   Genes: 411476.11.2331_56.peg or 411476.11.811_56.peg

38. 4-Hydroxypropranolol Glucuronide beta-glucuronidase  extracellular, periplasmatic (4OH_PROPL_GLC_GLCAASEepp)
   4-Hydroxypropranolol Glucuronide + H2O -> 4-Hydroxypropanolol + D-glucuronate  (periplasm)

39. 4-Hydroxy Triazolam Glucuronide beta-glucuronidase (4OH_TRZ_GLC_GLCAASE)
   4-Hydroxy Triazolam Glucuronide + H2O -> 4-Hydroxytriazolam + D-glucuronate  (cytoplasm)
   Genes: 411476.11.2331_56.peg or 411476.11.811_56.peg

40. 4-Hydroxy Triazolam Glucuronide beta-glucuronidase  extracellular, periplasmatic (4OH_TRZ_GLC_GLCAASEepp)
   4-Hydroxy Triazolam Glucuronide + H2O -> 4-Hydroxytriazolam + D-glucuronate  (periplasm)

41. 4-Hydroxyvoriconazole Glucuronide beta-glucuronidase (4OH_VCZ_GLC_GLCAASE)
   4-Hydroxyvoriconazole Glucuronide + H2O -> 4-Hydroxyvoriconazole + D-glucuronate + H+  (cytoplasm)
   Genes: 411476.11.2331_56.peg or 411476.11.811_56.peg

42. 4-Hydroxyvoriconazole Glucuronide beta-glucuronidase  extracellular, periplasmatic (4OH_VCZ_GLC_GLCAASEepp)
   4-Hydroxyvoriconazole Glucuronide + H2O -> 4-Hydroxyvoriconazole + D-glucuronate + H+  (periplasm)

43. 5-hydroxy-fluvastatin-glucuronide beta-glucuronidase (5OHFVSGLU_GLCAASE)
   5-hydroxy-fluvastatin-glucuronide + H2O -> 5-hydroxy-fluvastatin + D-glucuronate  (cytoplasm)
   Genes: 411476.11.2331_56.peg or 411476.11.811_56.peg

44. 5-hydroxy-fluvastatin-glucuronide beta-glucuronidase  extracellular, periplasmatic (5OHFVSGLU_GLCAASEepp)
   5-hydroxy-fluvastatin-glucuronide + H2O -> 5-hydroxy-fluvastatin + D-glucuronate  (periplasm)

45. 5-Hydroxy-Sulfapyridine-O-Glucuronide beta-glucuronidase (5OH_SULFP_GLC_GLCAASE)
   5-Hydroxy-Sulfapyridine-O-Glucuronide + H2O -> 5-Hydroxy-Sulfapyridine + D-glucuronate + H+  (cytoplasm)
   Genes: 411476.11.2331_56.peg or 411476.11.811_56.peg

46. 5-Hydroxy-Sulfapyridine-O-Glucuronide beta-glucuronidase  extracellular, periplasmatic (5OH_SULFP_GLC_GLCAASEepp)
   5-Hydroxy-Sulfapyridine-O-Glucuronide + H2O -> 5-Hydroxy-Sulfapyridine + D-glucuronate + H+  (periplasm)

47. 6-beta-OH-gliclazide-glucuronide beta-glucuronidase (6BHGLZGLC_GLCAASE)
   6-beta-OH-gliclazide-glucuronide + H2O -> 6-beta-OH-gliclazide + D-glucuronate  (cytoplasm)
   Genes: 411476.11.2331_56.peg or 411476.11.811_56.peg

48. 6-beta-OH-gliclazide-glucuronide beta-glucuronidase  extracellular, periplasmatic (6BHGLZGLC_GLCAASEepp)
   6-beta-OH-gliclazide-glucuronide + H2O -> 6-beta-OH-gliclazide + D-glucuronate  (periplasm)

49. 6-hydroxy-fluvastatin-glucuronide beta-glucuronidase (6OHFVSGLU_GLCAASE)
   6-hydroxy-fluvastatin-glucuronide + H2O -> 6-hydroxy-fluvastatin + D-glucuronate  (cytoplasm)
   Genes: 411476.11.2331_56.peg or 411476.11.811_56.peg

50. 6-hydroxy-fluvastatin-glucuronide beta-glucuronidase  extracellular, periplasmatic (6OHFVSGLU_GLCAASEepp)
   6-hydroxy-fluvastatin-glucuronide + H2O -> 6-hydroxy-fluvastatin + D-glucuronate  (periplasm)

51. 7-beta-OH-gliclazide beta-glucuronidase (7BHGLZ_GLCAASE)
   7-beta-OH-gliclazide-glucuronide + H2O -> 7-beta-OH-gliclazide + D-glucuronate  (cytoplasm)
   Genes: 411476.11.2331_56.peg or 411476.11.811_56.peg

52. 7-beta-OH-gliclazide beta-glucuronidase  extracellular, periplasmatic (7BHGLZ_GLCAASEepp)
   7-beta-OH-gliclazide-glucuronide + H2O -> 7-beta-OH-gliclazide + D-glucuronate  (periplasm)

53. 7-hydroxy-Efavirenz Glucuronide beta-glucuronidase (7OH_EFV_GLC_GLCAASE)
   7-hydroxy-Efavirenz Glucuronide + H2O -> 7-hydroxy-Efavirenz + D-glucuronate + H+  (cytoplasm)
   Genes: 411476.11.2331_56.peg or 411476.11.811_56.peg

54. 7-hydroxy-Efavirenz Glucuronide beta-glucuronidase  extracellular, periplasmatic (7OH_EFV_GLC_GLCAASEepp)
   7-hydroxy-Efavirenz Glucuronide + H2O -> 7-hydroxy-Efavirenz + D-glucuronate + H+  (periplasm)

55. 8 14-Dihydroxyefavirenz Glucuronide beta-glucuronidase (814DIOH_EFV_GLC_GLCAASE)
   8,14-Dihydroxyefavirenz Glucuronide + H2O -> 8,14-Dihydroxyefavirenz + D-glucuronate + H+  (cytoplasm)
   Genes: 411476.11.2331_56.peg or 411476.11.811_56.peg

56. 8 14-Dihydroxyefavirenz Glucuronide beta-glucuronidase  extracellular, periplasmatic (814DIOH_EFV_GLC_GLCAASEepp)
   8,14-Dihydroxyefavirenz Glucuronide + H2O -> 8,14-Dihydroxyefavirenz + D-glucuronate + H+  (periplasm)

57. 8-hydroxy-Efavirenz Glucuronide beta-glucuronidase (8OH_EFV_GLC_GLCAASE)
   8-hydroxy-Efavirenz Glucuronide + H2O -> 8-hydroxy-Efavirenz + D-glucuronate + H+  (cytoplasm)
   Genes: 411476.11.2331_56.peg or 411476.11.811_56.peg

58. 8-hydroxy-Efavirenz Glucuronide beta-glucuronidase  extracellular, periplasmatic (8OH_EFV_GLC_GLCAASEepp)
   8-hydroxy-Efavirenz Glucuronide + H2O -> 8-hydroxy-Efavirenz + D-glucuronate + H+  (periplasm)

59. Acetaminophen glucuronide beta-glucuronidase (ACMPGLU_GLCAASE)
   Acetaminophen glucuronide + H2O -> acetaminophen/ paracetamol + D-glucuronate  (cytoplasm)
   Genes: 411476.11.2331_56.peg or 411476.11.811_56.peg

60. Acetaminophen glucuronide beta-glucuronidase  extracellular, periplasmatic (ACMPGLU_GLCAASEepp)
   Acetaminophen glucuronide + H2O -> acetaminophen/ paracetamol + D-glucuronate  (periplasm)

61. Acetaminophen Glucuronide beta-glucuronidase (ACMP_GLC_GLCAASE)
   Acetaminophen Glucuronide + H2O -> acetaminophen/ paracetamol + D-glucuronate  (cytoplasm)
   Genes: 411476.11.2331_56.peg or 411476.11.811_56.peg

62. Acetaminophen Glucuronide beta-glucuronidase  extracellular, periplasmatic (ACMP_GLC_GLCAASEepp)
   Acetaminophen Glucuronide + H2O -> acetaminophen/ paracetamol + D-glucuronate  (periplasm)

63. Acetyl 4-Aminobenzoylglycine Glucuronide beta-glucuronidase (AC_AMN_B_GLY_GLC_GLCAASE)
   Acetyl 4-Aminobenzoylglycine Glucuronide + H2O -> Acetyl 4-Aminobenzoylglycine + D-glucuronate  (cytoplasm)
   Genes: 411476.11.2331_56.peg or 411476.11.811_56.peg

64. Acetyl 4-Aminobenzoylglycine Glucuronide beta-glucuronidase  extracellular, periplasmatic (AC_AMN_B_GLY_GLC_GLCAASEepp)
   Acetyl 4-Aminobenzoylglycine Glucuronide + H2O -> Acetyl 4-Aminobenzoylglycine + D-glucuronate  (periplasm)

65. Glycerone Phosphate Phosphohydrolase (Fostamatinib), periplasmatic (ALKP_R788epp)
   O2 [periplasm] + R788 (Fostamatinib) [periplasm] -> CO2 [periplasm] + H+ [cytoplasm] + phosphate [cytoplasm] + R406 [periplasm]

66. 4-Hydroxyalprazolam Glucuronide beta-glucuronidase (ALPZ_4OH_GLC_GLCAASE)
   4-Hydroxyalprazolam Glucuronide + H2O -> 4-Hydroxyalprazolam + D-glucuronate  (cytoplasm)
   Genes: 411476.11.2331_56.peg or 411476.11.811_56.peg

67. 4-Hydroxyalprazolam Glucuronide beta-glucuronidase  extracellular, periplasmatic (ALPZ_4OH_GLC_GLCAASEepp)
   4-Hydroxyalprazolam Glucuronide + H2O -> 4-Hydroxyalprazolam + D-glucuronate  (periplasm)

68. Alpha-Hydroxyalprazolam Glucuronide beta-glucuronidase (ALPZ_AOH_GLC_GLCAASE)
   Alpha-Hydroxyalprazolam Glucuronide + H2O -> Alpha-Hydroxyalprazolam + D-glucuronate  (cytoplasm)
   Genes: 411476.11.2331_56.peg or 411476.11.811_56.peg

69. Alpha-Hydroxyalprazolam Glucuronide beta-glucuronidase  extracellular, periplasmatic (ALPZ_AOH_GLC_GLCAASEepp)
   Alpha-Hydroxyalprazolam Glucuronide + H2O -> Alpha-Hydroxyalprazolam + D-glucuronate  (periplasm)

70. Desmethylalfentanil Glucuronide (AM14 Glucuronide) beta-glucuronidase (AM14_GLC_GLCAASE)
   Desmethylalfentanil Glucuronide (AM14 Glucuronide) + H2O -> Desmethylalfentanil (AM14) + D-glucuronate + H+  (cytoplasm)
   Genes: 411476.11.2331_56.peg or 411476.11.811_56.peg

71. Desmethylalfentanil Glucuronide (AM14 Glucuronide) beta-glucuronidase  extracellular, periplasmatic (AM14_GLC_GLCAASEepp)
   Desmethylalfentanil Glucuronide (AM14 Glucuronide) + H2O -> Desmethylalfentanil (AM14) + D-glucuronate + H+  (periplasm)

72. AM1c-glucuronide (cyclosporine) beta-glucuronidase (AM1CGLC_GLCAASE)
   AM1c-glucuronide (cyclosporine) + H2O -> AM1c (cyclosporine) + D-glucuronate  (cytoplasm)
   Genes: 411476.11.2331_56.peg or 411476.11.811_56.peg

73. AM1c-glucuronide (cyclosporine) beta-glucuronidase  extracellular, periplasmatic (AM1CGLC_GLCAASEepp)
   AM1c-glucuronide (cyclosporine) + H2O -> AM1c (cyclosporine) + D-glucuronate  (periplasm)

74. N-(4-Hydroxyphenyl)Propanamide Glucuronide (AM5 Glucuronide) beta-glucuronidase (AM5_GLC_GLCAASE)
   N-(4-Hydroxyphenyl)Propanamide Glucuronide (AM5 Glucuronide) + H2O -> N-(4-Hydroxyphenyl)Propanamide (AM5) + D-glucuronate + H+  (cytoplasm)
   Genes: 411476.11.2331_56.peg or 411476.11.811_56.peg

75. N-(4-Hydroxyphenyl)Propanamide Glucuronide (AM5 Glucuronide) beta-glucuronidase  extracellular, periplasmatic (AM5_GLC_GLCAASEepp)
   N-(4-Hydroxyphenyl)Propanamide Glucuronide (AM5 Glucuronide) + H2O -> N-(4-Hydroxyphenyl)Propanamide (AM5) + D-glucuronate + H+  (periplasm)

76. Desmethylnoralfentanil Glucuronide (AM6 Glucuronide) beta-glucuronidase (AM6_GLC_GLCAASE)
   Desmethylnoralfentanil Glucuronide (AM6 Glucuronide) + H2O -> Desmethylnoralfentanil (AM6) + D-glucuronate + H+  (cytoplasm)
   Genes: 411476.11.2331_56.peg or 411476.11.811_56.peg

77. Desmethylnoralfentanil Glucuronide (AM6 Glucuronide) beta-glucuronidase  extracellular, periplasmatic (AM6_GLC_GLCAASEepp)
   Desmethylnoralfentanil Glucuronide (AM6 Glucuronide) + H2O -> Desmethylnoralfentanil (AM6) + D-glucuronate + H+  (periplasm)

78. Carboxylamiodarone Glucuronide (M19) beta-glucuronidase (AMIO_C_GLC_GLCAASE)
   Carboxylamiodarone Glucuronide (M19) + H2O -> Carboxylamiodarone (M12) + D-glucuronate + H+  (cytoplasm)
   Genes: 411476.11.2331_56.peg or 411476.11.811_56.peg

79. Carboxylamiodarone Glucuronide (M19) beta-glucuronidase  extracellular, periplasmatic (AMIO_C_GLC_GLCAASEepp)
   Carboxylamiodarone Glucuronide (M19) + H2O -> Carboxylamiodarone (M12) + D-glucuronate + H+  (periplasm)

80. Amiodarone Glucuronide (M16) beta-glucuronidase (AMIO_GLC_GLCAASE)
   Amiodarone Glucuronide (M16) + H2O -> Amiodarone + D-glucuronate + H+  (cytoplasm)
   Genes: 411476.11.2331_56.peg or 411476.11.811_56.peg

81. Amiodarone Glucuronide (M16) beta-glucuronidase  extracellular, periplasmatic (AMIO_GLC_GLCAASEepp)
   Amiodarone Glucuronide (M16) + H2O -> Amiodarone + D-glucuronate + H+  (periplasm)

82. Amantadine M6 Glucuronide beta-glucuronidase (AMNTD_M6_GLC_GLCAASE)
   Amantadine M6 Glucuronide + H2O -> Oxidation Product Of M3 M6 + D-glucuronate  (cytoplasm)
   Genes: 411476.11.2331_56.peg or 411476.11.811_56.peg

83. Amantadine M6 Glucuronide beta-glucuronidase  extracellular, periplasmatic (AMNTD_M6_GLC_GLCAASEepp)
   Amantadine M6 Glucuronide + H2O -> Oxidation Product Of M3 M6 + D-glucuronate  (periplasm)

84. 4-Aminobenzoylglycine Glucuronide beta-glucuronidase (AMN_B_GLY_GLC_GLCAASE)
   4-Aminobenzoylglycine Glucuronide + H2O -> 4-Aminobenzoylglycine + D-glucuronate  (cytoplasm)
   Genes: 411476.11.2331_56.peg or 411476.11.811_56.peg

85. 4-Aminobenzoylglycine Glucuronide beta-glucuronidase  extracellular, periplasmatic (AMN_B_GLY_GLC_GLCAASEepp)
   4-Aminobenzoylglycine Glucuronide + H2O -> 4-Aminobenzoylglycine + D-glucuronate  (periplasm)

86. atorvastatin-acyl-glucuronide / G2 beta-glucuronidase (ATVACYLGLUC_GLCAASE)
   atorvastatin-acyl-glucuronide / G2 -> atorvastatin-lactone + D-glucuronate  (cytoplasm)
   Genes: 411476.11.2331_56.peg or 411476.11.811_56.peg

87. atorvastatin-acyl-glucuronide / G2 beta-glucuronidase  extracellular, periplasmatic (ATVACYLGLUC_GLCAASEepp)
   atorvastatin-acyl-glucuronide / G2 -> atorvastatin-lactone + D-glucuronate  (periplasm)

88. atorvastatin-ether-glucuronide -G1 beta-glucuronidase (ATVETHGLUC_GLCAASE)
   atorvastatin-ether-glucuronide -G1 + 2 H2O -> atorvastatin-acid + 2 D-glucuronate  (cytoplasm)
   Genes: 411476.11.2331_56.peg or 411476.11.811_56.peg

89. atorvastatin-ether-glucuronide -G1 beta-glucuronidase  extracellular, periplasmatic (ATVETHGLUC_GLCAASEepp)
   atorvastatin-ether-glucuronide -G1 + 2 H2O -> atorvastatin-acid + 2 D-glucuronate  (periplasm)

90. atorvastatin-lactone-ether-glucuronide / G3 beta-glucuronidase (ATVLACGLUC_GLCAASE)
   atorvastatin-lactone-ether-glucuronide / G3 + H2O -> atorvastatin-lactone + D-glucuronate  (cytoplasm)
   Genes: 411476.11.2331_56.peg or 411476.11.811_56.peg

91. atorvastatin-lactone-ether-glucuronide / G3 beta-glucuronidase  extracellular, periplasmatic (ATVLACGLUC_GLCAASEepp)
   atorvastatin-lactone-ether-glucuronide / G3 + H2O -> atorvastatin-lactone + D-glucuronate  (periplasm)

92. Bis-(P-Hydroxy-Phenyl)-Pyridyl-2-Methane Glucuronide beta-glucuronidase (BHPM_GLC_GLCAASE)
   Bis-(P-Hydroxy-Phenyl)-Pyridyl-2-Methane Glucuronide + H2O -> (Bis-(P-Hydroxyphenyl)-Pyridyl-2-Methane + D-glucuronate + H+  (cytoplasm)
   Genes: 411476.11.2331_56.peg or 411476.11.811_56.peg

93. Bis-(P-Hydroxy-Phenyl)-Pyridyl-2-Methane Glucuronide beta-glucuronidase  extracellular, periplasmatic (BHPM_GLC_GLCAASEepp)
   Bis-(P-Hydroxy-Phenyl)-Pyridyl-2-Methane Glucuronide + H2O -> (Bis-(P-Hydroxyphenyl)-Pyridyl-2-Methane + D-glucuronate + H+  (periplasm)

94. BILR M10 beta-glucuronidase (BILR_M10_GLCAASE)
   BILR M10 + H2O -> BILR 355 + D-glucuronate + H+  (cytoplasm)
   Genes: 411476.11.2331_56.peg or 411476.11.811_56.peg

95. BILR M10 beta-glucuronidase  extracellular, periplasmatic (BILR_M10_GLCAASEepp)
   BILR M10 + H2O -> BILR 355 + D-glucuronate + H+  (periplasm)

96. BILR M12 beta-glucuronidase (BILR_M12_GLCAASE)
   BILR M12 + H2O -> BILR M7 + D-glucuronate + H+  (cytoplasm)
   Genes: 411476.11.2331_56.peg or 411476.11.811_56.peg

97. BILR M12 beta-glucuronidase  extracellular, periplasmatic (BILR_M12_GLCAASEepp)
   BILR M12 + H2O -> BILR M7 + D-glucuronate + H+  (periplasm)

98. BILR M15 beta-glucuronidase (BILR_M15_GLCAASE)
   BILR M15 + H2O -> BILR M14 + D-glucuronate + H+  (cytoplasm)
   Genes: 411476.11.2331_56.peg or 411476.11.811_56.peg

99. BILR M15 beta-glucuronidase  extracellular, periplasmatic (BILR_M15_GLCAASEepp)
   BILR M15 + H2O -> BILR M14 + D-glucuronate + H+  (periplasm)

100. BILR M16 beta-glucuronidase (BILR_M16_GLCAASE)
   BILR M16 + H2O -> BILR 355 + D-glucuronate + H+  (cytoplasm)
   Genes: 411476.11.2331_56.peg or 411476.11.811_56.peg

101. BILR M16 beta-glucuronidase  extracellular, periplasmatic (BILR_M16_GLCAASEepp)
   BILR M16 + H2O -> BILR 355 + D-glucuronate + H+  (periplasm)

102. Bosentan Glucuronide beta-glucuronidase (BSN_GLC_GLCAASE)
   Bosentan Glucuronide + H2O -> Bosentan + D-glucuronate + H+  (cytoplasm)
   Genes: 411476.11.2331_56.peg or 411476.11.811_56.peg

103. Bosentan Glucuronide beta-glucuronidase  extracellular, periplasmatic (BSN_GLC_GLCAASEepp)
   Bosentan Glucuronide + H2O -> Bosentan + D-glucuronate + H+  (periplasm)

104. Balsalazide Microbiota azo-reduction (NADP) (BZD_AR_NADPi)
   Balsalazide + 2 H+ + 2 NADPH <-> 5-Aminosalicylic Acid (Mesalamine) + 4-Aminobenzoyl-Beta-Alanine + 2 NADP+  (cytoplasm)
   Genes: AzoC_Cp

105. Balsalazide Microbiota azo-reduction (NAD) (BZD_AR_NADi)
   Balsalazide + 2 H+ + 2 NADH <-> 5-Aminosalicylic Acid (Mesalamine) + 4-Aminobenzoyl-Beta-Alanine + 2 NAD+  (cytoplasm)
   Genes: AzoC_Cp

106. Olsalazine Microbiota azo-reduction (NADP) (OLSA_AR_NADPi)
   2 H+ + 2 NADPH + Olsalazine <-> 2 5-Aminosalicylic Acid (Mesalamine) + 2 NADP+  (cytoplasm)
   Genes: AzoC_Cp

107. Olsalazine Microbiota azo-reduction (NAD) (OLSA_AR_NADi)
   2 H+ + 2 NADH + Olsalazine <-> 2 5-Aminosalicylic Acid (Mesalamine) + 2 NAD+  (cytoplasm)
   Genes: AzoC_Cp

108. Sulfasalazine Microbiota azo-reduction (NADP) (SSZ_AR_NADPi)
   3 H+ + 2 NADPH + Sulfasalazine <-> 5-Aminosalicylic Acid (Mesalamine) + 2 NADP+ + Sulfapyridine  (cytoplasm)
   Genes: AzoC_Cp

109. Sulfasalazine Microbiota azo-reduction (NAD) (SSZ_AR_NADi)
   3 H+ + 2 NADH + Sulfasalazine <-> 5-Aminosalicylic Acid (Mesalamine) + 2 NAD+ + Sulfapyridine  (cytoplasm)
   Genes: AzoC_Cp

110. Benzoic Acid Glucuronide beta-glucuronidase (BZ_GLC_GLCAASE)
   Benzoic Acid Glucuronide + H2O -> benzoate + D-glucuronate + H+  (cytoplasm)
   Genes: 411476.11.2331_56.peg or 411476.11.811_56.peg

111. Benzoic acid glucuronide beta-glucuronidase  extracellular, periplasmatic (BZ_GLC_GLCAASEepp)
   Benzoic Acid Glucuronide + H2O -> benzoate + D-glucuronate + H+  (periplasm)

112. S-carboxy ibuprofen beta-glucuronidase (CARIBUP_S_GLCAASE)
   S-carboxy ibuprofen glucuronide + H2O -> S-carboxy ibuprofen + D-glucuronate + H+  (cytoplasm)
   Genes: 411476.11.2331_56.peg or 411476.11.811_56.peg

113. S-carboxy ibuprofen beta-glucuronidase  extracellular, periplasmatic (CARIBUP_S_GLCAASEepp)
   S-carboxy ibuprofen glucuronide + H2O -> S-carboxy ibuprofen + D-glucuronate + H+  (periplasm)

114. Carbamazepine Glucuronide beta-glucuronidase (CBZ_GLC_GLCAASE)
   Carbamazepine Glucuronide + H2O -> Carbamazepine + D-glucuronate  (cytoplasm)
   Genes: 411476.11.2331_56.peg or 411476.11.811_56.peg

115. Carbamazepine Glucuronide beta-glucuronidase  extracellular, periplasmatic (CBZ_GLC_GLCAASEepp)
   Carbamazepine Glucuronide + H2O -> Carbamazepine + D-glucuronate  (periplasm)

116. CD6168 Glucuronide beta-glucuronidase (CD6168_GLC_GLCAASE)
   CD6168 Glucuronide + H2O -> CD6168 + D-glucuronate + 2 H+  (cytoplasm)
   Genes: 411476.11.2331_56.peg or 411476.11.811_56.peg

117. CD6168 Glucuronide beta-glucuronidase  extracellular, periplasmatic (CD6168_GLC_GLCAASEepp)
   CD6168 Glucuronide + H2O -> CD6168 + D-glucuronate + 2 H+  (periplasm)

118. Chloramphenicol 3-Glucuronide beta-glucuronidase (CHLPHNCL_GLC_GLCAASE)
   Chloramphenicol 3-Glucuronide + H2O -> Chloramphenicol + D-glucuronate  (cytoplasm)
   Genes: 411476.11.2331_56.peg or 411476.11.811_56.peg

119. Chloramphenicol Microbiota nitroreduction (CAP_NR)
   Chloramphenicol + H+ + NADPH <-> H2O + NADP+ + Nitrosochloramphenicol  (cytoplasm)
   Genes: 411476.11.1476.peg or 411476.11.3436.peg

120. Chloramphenicol 3-Glucuronide beta-glucuronidase  extracellular, periplasmatic (CHLPHNCL_GLC_GLCAASEepp)
   Chloramphenicol 3-Glucuronide + H2O -> Chloramphenicol + D-glucuronate  (periplasm)